Flavobacterium_sp_A33_bc77_testmultiplegenomes (TheMEMOLab/SalmonMicrobialGenomeAtlas_SMGA): Starch and sucrose metabolism
Organism: an organism or community that the file does not name
6 reactions and 7 genes.
The model file names no subsystems; reactions are grouped by the subsystem or pathway that their identifiers have in BiGG, VMH, KEGG or MetaCyc, so a group may be only a fragment of its pathway.

1. cellobiose glucohydrolase (R_rxn00222), EC 3.2.1.21, 3.2.1.74
   H2O + Cellobiose => 2 D-Glucose  (cytosol)
   Genes: Flavobacterium_sp._A33_bc77__testmultiplegenomes.RAST.CDS.1521 or Flavobacterium_sp._A33_bc77__testmultiplegenomes.RAST.CDS.1955 or Flavobacterium_sp._A33_bc77__testmultiplegenomes.RAST.CDS.1301

2. Maltose phosphate 1 beta D glucosyltransferase (R_rxn01132), EC 2.4.1.8
   Phosphate + Maltose <=> D-Glucose + Beta D Glucose 1 phosphate  (cytosol)
   Genes: Flavobacterium_sp._A33_bc77__testmultiplegenomes.RAST.CDS.2935

3. alpha alpha Trehalose orthophosphate beta D glucosyltransferase (R_rxn01966), EC 2.4.1.64
   Phosphate + Trehalose <=> D-Glucose + Beta D Glucose 1 phosphate  (cytosol)
   Genes: Flavobacterium_sp._A33_bc77__testmultiplegenomes.RAST.CDS.2935

4. beta D Glucose 1 phosphate 1 6 phosphomutase (R_rxn01967), EC 5.4.2.6
   Beta D Glucose 1 phosphate <=> Beta D glucose 6 phosphate  (cytosol)
   Genes: Flavobacterium_sp._A33_bc77__testmultiplegenomes.RAST.CDS.2936

5. ATP alpha D glucose 1 phosphate adenylyltransferase (R_rxn00695), EC 2.7.7.27
   ATP + D-Glucose 1-phosphate => Diphosphate + ADPglucose  (cytosol)
   Genes: Flavobacterium_sp._A33_bc77__testmultiplegenomes.RAST.CDS.799

6. Trehalose 6 phosphate phosphohydrolase (R_rxn02004), EC 3.1.3.12
   H2O + Alpha,alpha'-Trehalose 6-phosphate => Phosphate + Trehalose  (cytosol)
   Genes: Flavobacterium_sp._A33_bc77__testmultiplegenomes.RAST.CDS.1102

Genes: Flavobacterium_sp._A33_bc77__testmultiplegenomes.RAST.CDS.1521, Flavobacterium_sp._A33_bc77__testmultiplegenomes.RAST.CDS.1955, Flavobacterium_sp._A33_bc77__testmultiplegenomes.RAST.CDS.1301, Flavobacterium_sp._A33_bc77__testmultiplegenomes.RAST.CDS.799, Flavobacterium_sp._A33_bc77__testmultiplegenomes.RAST.CDS.2935, Flavobacterium_sp._A33_bc77__testmultiplegenomes.RAST.CDS.2936, Flavobacterium_sp._A33_bc77__testmultiplegenomes.RAST.CDS.1102